Path2Models BMID000000140364: Folate biosynthesis
Organism: Actinobacillus succinogenes (strain ATCC 55618 / 130Z)
27 reactions and 23 genes.
The model assigns no subsystems; reactions are grouped by the KEGG pathway of their KEGG reaction, so a group may be only a fragment of its pathway. Arrows are two-way because the pipeline did not curate directions.

1. dihydrofolate:NAD+ oxidoreductase (MNXR14999_i), EC 1.5.1.3
   H(+) + NADH(2-) + folate <=> dihydrofolate(2-) + NAD(+)  (intracellular)
   Genes: Asuc_0714

2. 5,6,7,8-tetrahydrofolate:NAD+ oxidoreductase (MNXR14705_i), EC 1.5.1.3
   H(+) + NADH(2-) + dihydrofolate(2-) <=> (6S)-5,6,7,8-tetrahydrofolate + NAD(+)  (intracellular)
   Genes: Asuc_0714

3. 5,6,7,8-tetrahydrofolate:NAD+ oxidoreductase (MNXR14706_i), EC 1.5.1.3
   2 H(+) + 2 NADH(2-) + folate <=> (6S)-5,6,7,8-tetrahydrofolate + 2 NAD(+)  (intracellular)
   Genes: Asuc_0714

4. 5,6,7,8-tetrahydrofolate:NADP+ oxidoreductase (MNXR1561_i), EC 1.5.1.3
   H(+) + dihydrofolate(2-) + NADPH <=> NADP(+) + (6S)-5,6,7,8-tetrahydrofolate  (intracellular)
   Genes: Asuc_0714 or MetaCyc_GHDX_746_MONOMER

5. dihydrofolate:NADP+ oxidoreductase (MNXR2269_i), EC 1.5.1.3
   H(+) + NADPH + folate <=> dihydrofolate(2-) + NADP(+)  (intracellular)
   Genes: Asuc_0714

6. 7,8-dihydropteroate:L-glutamate ligase (ADP-forming) (MNXR32670_i), EC 6.3.2.12, 6.3.2.17
   H(+) + dihydrofolate(2-) + ADP + phosphate <=> ATP + L-glutamate + 7,8-dihydropteroate  (intracellular)
   Genes: Asuc_1382 or MetaCyc_GHDX_1450_MONOMER

7. 2-amino-4-hydroxy-6-hydroxymethyl-7,8-dihydropteridine-diphosphate:4-aminobenzoate 2-amino-4-hydroxydihydropteridine-6-methenyltransferase (MNXR55231_i), EC 2.5.1.15
   2-Amino-4-hydroxy-6-hydroxymethyl-7,8-dihydropteridine diphosphate + 4-aminobenzoate <=> diphosphate(3-) + 7,8-dihydropteroate  (intracellular)
   Genes: Asuc_1423 or MetaCyc_GHDX_1492_MONOMER

8. 2-amino-4-hydroxy-6-hydroxymethyl-7,8-dihydropteridine:4-aminobenzoate 2-amino-4-hydroxydihydropteridine-6-methenyltransferase (MNXR1587_i), EC 2.5.1.15
   H2O + 7,8-dihydropteroate <=> 4-aminobenzoate + 2-amino-6-(hydroxymethyl)-7,8-dihydropteridin-4-ol  (intracellular)
   Genes: Asuc_1423

9. ATP:2-amino-4-hydroxy-6-hydroxymethyl-7,8-dihydropteridine 6'-pyrophosphotransferase (MNXR55638_i), EC 2.7.6.3
   H(+) + 2-Amino-4-hydroxy-6-hydroxymethyl-7,8-dihydropteridine diphosphate + AMP <=> ATP + 2-amino-6-(hydroxymethyl)-7,8-dihydropteridin-4-ol  (intracellular)
   Genes: Asuc_1732 or MetaCyc_GHDX_1804_MONOMER

10. 2-amino-4-hydroxy-6-(D-erythro-1,2,3-trihydroxypropyl)-7,8-dihydropteridine glycolaldehyde-lyase (MNXR1567_i), EC 4.1.2.25
   7,8-dihydroneopterin <=> glycolaldehyde + 2-amino-6-(hydroxymethyl)-7,8-dihydropteridin-4-ol  (intracellular)
   Genes: Asuc_1884 or MetaCyc_GHDX_1964_MONOMER

11. 4-amino-4-deoxychorismate pyruvate-lyase (MNXR467_i), EC 4.1.3.38
   H(+) + pyruvate + 4-aminobenzoate <=> 4-amino-4-deoxychorismate(1-)  (intracellular)

12. chorismate:L-glutamine aminotransferase (MNXR30623_i), EC 2.6.1.85
   chorismate(2-) + L-glutamine zwitterion <=> 4-amino-4-deoxychorismate(1-) + L-glutamate  (intracellular)
   Genes: MetaCyc_GHDX_664_MONOMER or MetaCyc_GHDX_1847_MONOMER

13. Tetrahydrofolyl-[Glu](n):L-glutamate gamma-ligase (ADP-forming) (MNXR36005_i), EC 6.3.2.17
   Tetrahydrofolyl-[Glu](n) + ATP + L-glutamate <=> Tetrahydrofolyl-[Glu](n) + ADP + phosphate  (intracellular)
   Genes: Asuc_1382

14. Tetrahydrofolate:L-glutamate gamma-ligase (ADP-forming) (MNXR55940_i), EC 6.3.2.17
   ATP + (6S)-5,6,7,8-tetrahydrofolate + L-glutamate <=> a tetrahydrofolate-glutamate + ADP + phosphate  (intracellular)
   Genes: Asuc_1382

15. GTP 8,9-lyase (cyclic pyranopterin monophosphate-forming) (MNXR61132_i), EC 4.1.99.18
   H2O + GTP <=> diphosphate(3-) + cyclic pyranopterin monophosphate hydrate  (intracellular)
   Genes: Asuc_1676 or Asuc_1677

16. R09395 (MNXR61133_i)
   cyclic pyranopterin monophosphate hydrate + 2 a sulfur acceptor <=> Molybdopterin  (intracellular)
   Genes: Asuc_1674 or Asuc_1675

17. R04638 (MNXR1717_i), EC 3.6.1.-, 3.6.1.n4
   H2O + 7,8-dihydroneopterin 3'-triphosphate(4-) <=> H(+) + diphosphate(3-) + 7,8-dihydroneopterin 3'-phosphate(2-)  (intracellular)
   Genes: MetaCyc_GHDX_1881_MONOMER

18. R04621 (MNXR1716_i), EC 3.6.1.-
   phosphate + 7,8-dihydroneopterin <=> 7,8-dihydroneopterin 3'-phosphate(2-) + H2O  (intracellular)

19. 5,6,7,8-tetrahydrofolate:NADP+ oxidoreductase (MNXR14707_i), EC 1.5.1.3
   2 H(+) + 2 NADPH + folate <=> 2 NADP(+) + (6S)-5,6,7,8-tetrahydrofolate  (intracellular)
   Genes: Asuc_0714

20. 7-aminomethyl-7-carbaguanine:NADP+ oxidoreductase (MNXR8748_i), EC 1.7.1.13
   3 H(+) + 7-cyano-7-deazaguanine + 2 NADPH <=> 7-ammoniomethyl-7-deazaguanine + 2 NADP(+)  (intracellular)
   Genes: Asuc_1201 or MetaCyc_GHDX_1266_MONOMER

21. GTP 8,9-hydrolase (MNXR59148_i), EC 3.5.4.16
   H(+) + H2O + GTP <=> Formamidopyrimidine nucleoside triphosphate  (intracellular)
   Genes: Asuc_1295

22. formamidopyrimidine nucleoside triphosphate amidohydrolase (MNXR59764_i), EC 3.5.4.16
   H2O + Formamidopyrimidine nucleoside triphosphate <=> 2 H(+) + formate + triaminopyrimidine triphosphate  (intracellular)
   Genes: Asuc_1295

23. 2,5-Diaminopyrimidine nucleoside triphosphate mutase (MNXR59765_i), EC 3.5.4.16
   H(+) + triaminopyrimidine triphosphate <=> 2,5-Diamino-6-(5'-triphosphoryl-3',4'-trihydroxy-2'-oxopentyl)- amino-4-oxopyrimidine  (intracellular)
   Genes: Asuc_1295

24. 2-Amino-4-hydroxy-6-(erythro-1,2,3-trihydroxypropyl) dihydropteridine triphosphate hydrolase (MNXR59688_i), EC 3.5.4.16
   H(+) + H2O + 7,8-dihydroneopterin 3'-triphosphate(4-) <=> 2,5-Diamino-6-(5'-triphosphoryl-3',4'-trihydroxy-2'-oxopentyl)- amino-4-oxopyrimidine  (intracellular)
   Genes: Asuc_1295

25. 7-carboxy-7-carbaguanine:ammonia ligase (ADP-forming) (MNXR19155_i), EC 6.3.4.20
   H(+) + H2O + 7-cyano-7-deazaguanine + ADP + phosphate <=> NH4(+) + ATP + 7-carboxy-7-deazaguanine  (intracellular)
   Genes: Asuc_2017

26. 2-amino-4-hydroxy-6-(erythro-1,2,3-trihydroxypropyl) dihydropteridine triphosphate lyase (MNXR4511_i), EC 4.2.3.12
   H(+) + triphosphate(4-) + 6-pyruvoyl-5,6,7,8-tetrahydropterin <=> H(+) + 7,8-dihydroneopterin 3'-triphosphate(4-)  (intracellular)
   Genes: Asuc_2018 or MetaCyc_GHDX_2099_MONOMER

27. 7,8-dihydroneopterin 3'-triphosphate acetaldehyde-lyase (6-carboxy-5,6,7,8-tetrahydropterin and triphosphate-forming) (MNXR19140_i), EC 4.1.2.50
   H(+) + H2O + 7,8-dihydroneopterin 3'-triphosphate(4-) <=> 2 H(+) + 6-carboxy-5,6,7,8-tetrahydropterin + triphosphate(4-) + acetaldehyde  (intracellular)
   Genes: Asuc_2018

Genes: Asuc_0714, MetaCyc_GHDX_746_MONOMER, Asuc_1382, MetaCyc_GHDX_1450_MONOMER, Asuc_1423, MetaCyc_GHDX_1492_MONOMER, Asuc_1732, MetaCyc_GHDX_1804_MONOMER, Asuc_1884, MetaCyc_GHDX_1964_MONOMER, Asuc_1295, Asuc_2018, MetaCyc_GHDX_2099_MONOMER, Asuc_1676, Asuc_1677, Asuc_1674, Asuc_1675, Asuc_2017, Asuc_1201, MetaCyc_GHDX_1266_MONOMER, MetaCyc_GHDX_664_MONOMER, MetaCyc_GHDX_1847_MONOMER, MetaCyc_GHDX_1881_MONOMER